Cardiolipin Biosynthesis CL(20:4(5Z,8Z,11Z,14Z)/22:5(7Z,10Z,13Z,16Z,19Z)/22:5(7Z,10Z,13Z,16Z,19Z)/16:1(9Z)) (SMP0029779, PW030656)

Organism: Homo sapiens
Category: Metabolic

Steps:
1. NADH + Dihydroxyacetone phosphate + Hydrogen Ion => NAD + Glycerol 3-phosphate; enzyme: Glycerol-3-phosphate dehydrogenase [NAD(+)], cytoplasmic (GPD1)
2. Arachidonyl-CoA + Glycerol 3-phosphate => Coenzyme A + LPA(20:4(5Z,8Z,11Z,14Z)/0:0); enzyme: Glycerol-3-phosphate acyltransferase 1, mitochondrial (GPAM)
3. Clupanodonoyl-CoA + LPA(20:4(5Z,8Z,11Z,14Z)/0:0) => Coenzyme A + PA(20:4(5Z,8Z,11Z,14Z)/22:5(7Z,10Z,13Z,16Z,19Z)); enzyme: 1-acyl-sn-glycerol-3-phosphate acyltransferase epsilon (AGPAT5)
4. Cytidine triphosphate + PA(20:4(5Z,8Z,11Z,14Z)/22:5(7Z,10Z,13Z,16Z,19Z)) => CDP-DG(20:4(5Z,8Z,11Z,14Z)/22:5(7Z,10Z,13Z,16Z,19Z)) + Pyrophosphate; enzyme: Phosphatidate cytidylyltransferase 2 (CDS2); EC 2.7.7.41
5. CDP-DG(20:4(5Z,8Z,11Z,14Z)/22:5(7Z,10Z,13Z,16Z,19Z)) + Glycerol 3-phosphate => Cytidine monophosphate + PGP(20:4(5Z,8Z,11Z,14Z)/22:5(7Z,10Z,13Z,16Z,19Z)); enzyme: CDP-diacylglycerol--glycerol-3-phosphate 3-phosphatidyltransferase, mitochondrial (PGS1); EC 2.7.8.5
6. PGP(20:4(5Z,8Z,11Z,14Z)/22:5(7Z,10Z,13Z,16Z,19Z)) + Water => PG(20:4(5Z,8Z,11Z,14Z)/22:5(7Z,10Z,13Z,16Z,19Z)) + Phosphate; enzyme: Phosphatidylglycerophosphatase and protein-tyrosine phosphatase 1 (PTPMT1)
7. PG(20:4(5Z,8Z,11Z,14Z)/22:5(7Z,10Z,13Z,16Z,19Z)) + CDP-DG(22:5(7Z,10Z,13Z,16Z,19Z)/16:1(9Z)) => Cytidine monophosphate + CL(20:4(5Z,8Z,11Z,14Z)/22:5(7Z,10Z,13Z,16Z,19Z)/22:5(7Z,10Z,13Z,16Z,19Z)/16:1(9Z)); enzyme: Cardiolipin synthase (CRLS1)

Linked pathways:
Glycolysis via Dihydroxyacetone phosphate

Proteins:
Phosphatidate cytidylyltransferase 2 (CDS2, O95674); Cardiolipin synthase (CRLS1, Q9UJA2); CDP-diacylglycerol--glycerol-3-phosphate 3-phosphatidyltransferase, mitochondrial (PGS1, Q32NB8); Glycerol-3-phosphate acyltransferase 1, mitochondrial (GPAM, Q9HCL2); Glycerol-3-phosphate dehydrogenase [NAD(+)], cytoplasmic (GPD1, P21695); Phosphatidylglycerophosphatase and protein-tyrosine phosphatase 1 (PTPMT1, Q8WUK0); 1-acyl-sn-glycerol-3-phosphate acyltransferase epsilon (AGPAT5, Q9NUQ2)

Metabolites:
Arachidonyl-CoA; CDP-DG(20:4(5Z,8Z,11Z,14Z)/22:5(7Z,10Z,13Z,16Z,19Z)); CDP-DG(22:5(7Z,10Z,13Z,16Z,19Z)/16:1(9Z)); CL(20:4(5Z,8Z,11Z,14Z)/22:5(7Z,10Z,13Z,16Z,19Z)/22:5(7Z,10Z,13Z,16Z,19Z)/16:1(9Z)); Clupanodonoyl-CoA; Coenzyme A; Cytidine monophosphate; Cytidine triphosphate; Dihydroxyacetone phosphate; Glycerol 3-phosphate; Hydrogen Ion; LPA(20:4(5Z,8Z,11Z,14Z)/0:0); NAD; NADH; PA(20:4(5Z,8Z,11Z,14Z)/22:5(7Z,10Z,13Z,16Z,19Z)); PG(20:4(5Z,8Z,11Z,14Z)/22:5(7Z,10Z,13Z,16Z,19Z)); PGP(20:4(5Z,8Z,11Z,14Z)/22:5(7Z,10Z,13Z,16Z,19Z)); Phosphate; Pyrophosphate; Water

Description:
Cardiolipin (CL) is an important component of the inner mitochondrial membrane where it constitutes about 20% of the total lipid composition. It is essential for the optimal function of numerous enzymes that are involved in mitochondrial energy metabolism. (Wikipedia) Cardiolipin biosynthesis occurs mainly in the mitochondria, but there also exists an alternative synthesis route for CDP-diacylglycerol that takes place in the endoplasmic reticulum. This second route may supplement this pathway. All membrane-localized enzymes are coloured dark green in the image. First, dihydroxyacetone phosphate (or glycerone phosphate) from glycolysis is used by the cytosolic enzyme glycerol-3-phosphate dehydrogenase [NAD(+)] to synthesize sn-glycerol 3-phosphate. Second, the mitochondrial outer membrane enzyme glycerol-3-phosphate acyltransferase esterifies an acyl-group to the sn-1 position of sn-glycerol 3-phosphate to form 1-acyl-sn-glycerol 3-phosphate (lysophosphatidic acid or LPA). Third, the enzyme 1-acyl-sn-glycerol-3-phosphate acyltransferase converts LPA into phosphatidic acid (PA or 1,2-diacyl-sn-glycerol 3-phosphate) by esterifying an acyl-group to the sn-2 position of the glycerol backbone. PA is then transferred to the inner mitochondrial membrane to continue cardiolipin synthesis. Fourth, magnesium-dependent phosphatidate cytidylyltransferase catalyzes the conversion of PA into CDP-diacylglycerol. Fifth, CDP-diacylglycerol--glycerol-3-phosphate 3-phosphatidyltransferase synthesizes phosphatidylglycerophosphate (PGP). Sixth, phosphatidylglycerophosphatase and protein-tyrosine phosphatase dephosphorylates PGP to form phosphatidylglycerol (PG). Last, cardiolipin synthase catalyzes the synthesis of cardiolipin by transferring a phosphatidyl group from a second CDP-diacylglycerol to PG. It requires a divalent metal cation cofactor.

References:
PMID 16678169, PMID 21173190, PMID 22409430, PMID 18238778, PMID 16460752, PMID 24549054, PMID 7772607, PMID 14702039, PMID 17974005